One subsystem of BO (cumbof/muODE), a genome-scale metabolic model of an organism or community that the file does not name: 30 reactions and 7 genes.

- H2O + ATP => H+ + ADP + Phosphate in the cytosol. ATP phosphohydrolase (protein-secreting) (EC 7.1.2.2), encoded by CP012938_1_1291 or CP012938_1_912 or CP012938_1_1283. KEGG R00086; MetaNetX MNXR96131.
- H2O + NAD => 2 H+ + AMP + Nicotinamide ribonucleotide in the cytosol. NAD+ phosphohydrolase (EC 3.6.1.23, 3.6.1.9), encoded by CP012938_1_1726 or CP012938_1_3534. KEGG R00103; MetaNetX MNXR101861.
- ATP + 2'-Deoxy-5-hydroxymethylcytidine-5'-diphosphate <=> ADP + 2'-Deoxy-5-hydroxymethylcytidine-5'-triphosphate in the cytosol. ATP:2'-deoxy-5-hydroxymethylcytidine-5'-diphosphate phosphotransferase (EC 2.7.4.6), encoded by CP012938_1_3969. KEGG R00139; MetaNetX MNXR106405.
- ATP + UDP <=> ADP + UTP in the cytosol. ATP:UDP phosphotransferase (EC 2.7.4.6), encoded by CP012938_1_3969. KEGG R00156; MetaNetX MNXR101935.
- H2O + UTP => 2 H+ + PPi + UMP in the cytosol. Uridine triphosphate pyrophosphohydrolase (EC 3.6.1.23, 3.6.1.9), encoded by CP012938_1_1726 or CP012938_1_3534. KEGG R00662; MetaNetX MNXR102055.
- H2O + FAD => 2 H+ + AMP + FMN in the cytosol. FAD nucleotidohydrolase (EC 3.6.1.23, 3.6.1.9), encoded by CP012938_1_1726 or CP012938_1_3534. KEGG R00160; MetaNetX MNXR99209.
- H2O + UDP-glucose => 2 H+ + UMP + Glucose-1-phosphate in the cytosol. UDP-glucose glucophosphohydrolase (EC 3.6.1.23, 3.6.1.9), encoded by CP012938_1_1726 or CP012938_1_3534. MetaNetX MNXR105070.
- ATP + GDP <=> ADP + GTP in the cytosol. ATP:GDP phosphotransferase (EC 2.7.4.6), encoded by CP012938_1_3969. KEGG R00330; MetaNetX MNXR96119.
- ATP + NDP <=> ADP + NTP in the cytosol. ATP:nucleoside-diphosphate phosphotransferase (EC 2.7.4.6), encoded by CP012938_1_3969. KEGG R00331; MetaNetX MNXR106478.
- H2O + GTP => 2 H+ + PPi + GMP in the cytosol. GTP diphosphohydrolase (diphosphate-forming) (EC 3.6.1.23, 3.6.1.9), encoded by CP012938_1_1726 or CP012938_1_3534. KEGG R00426; MetaNetX MNXR102052.
- H2O + 3-phosphoadenylylsulfate => 2 H+ + Adenosine 3-5-bisphosphate + Sulfate in the cytosol. 3'-phosphoadenylyl-sulfate sulfohydrolase (EC 3.6.1.23, 3.6.1.9), encoded by CP012938_1_1726 or CP012938_1_3534. KEGG R00507; MetaNetX MNXR102378.
- ATP + CDP <=> ADP + CTP in the cytosol. ATP:CDP phosphotransferase (EC 2.7.4.6), encoded by CP012938_1_3969. KEGG R00570; MetaNetX MNXR101936.
- ATP + IDP <=> ADP + ITP in the cytosol. ATP:IDP phosphotransferase (EC 2.7.4.6), encoded by CP012938_1_3969. KEGG R00722; MetaNetX MNXR101941.
- H2O + ITP => 2 H+ + PPi + IMP in the cytosol. Inosine 5'-triphosphate pyrophosphohydrolase (EC 3.6.1.23, 3.6.1.9), encoded by CP012938_1_1726 or CP012938_1_3534. KEGG R00720; MetaNetX MNXR102056.
- ATP + dADP <=> ADP + dATP in the cytosol. ATP:dADP phosphotransferase (EC 2.7.4.6), encoded by CP012938_1_3969. KEGG R01137; MetaNetX MNXR101940.
- ATP + dTDP <=> ADP + TTP in the cytosol. ATP:dTDP phosphotransferase (EC 2.7.4.6), encoded by CP012938_1_3969. KEGG R02093; MetaNetX MNXR101937.
- ATP + dCDP <=> ADP + dCTP in the cytosol. ATP:dCDP phosphotransferase (EC 2.7.4.6), encoded by CP012938_1_3969. KEGG R02326; MetaNetX MNXR101939.
- ATP + dUDP <=> ADP + dUTP in the cytosol. ATP:dUDP phosphotransferase (EC 2.7.4.6), encoded by CP012938_1_3969. KEGG R02331; MetaNetX MNXR101938.
- H2O + dUTP => 2 H+ + PPi + dUMP in the cytosol. dUTP nucleotidohydrolase (EC 3.6.1.23, 3.6.1.9), encoded by CP012938_1_1726 or CP012938_1_3534. KEGG R02100; MetaNetX MNXR97822.
- H2O + XTP => 2 H+ + PPi + XMP in the cytosol. XTP pyrophosphohydrolase (EC 3.6.1.23, 3.6.1.9), encoded by CP012938_1_1726 or CP012938_1_3534. KEGG R02720; MetaNetX MNXR102051.
- H2O + Deamido-NAD => 2 H+ + AMP + Nicotinate ribonucleotide in the cytosol. Deamino-NAD+ nucleotidohydrolase (EC 3.6.1.23, 3.6.1.9), encoded by CP012938_1_1726 or CP012938_1_3534. KEGG R03004; MetaNetX MNXR97624.
- H2O + Dephospho-CoA => 2 H+ + AMP + Phosphopantetheine in the cytosol. Dephospho-CoA nucleotidohydrolase (EC 3.6.1.23, 3.6.1.9), encoded by CP012938_1_1726 or CP012938_1_3534. KEGG R03036; MetaNetX MNXR97763.
- ATP + dIDP <=> ADP + dITP in the cytosol. ATP:dIDP phosphotransferase (EC 2.7.4.6), encoded by CP012938_1_3969. KEGG R03530; MetaNetX MNXR101934.
- H2O + dITP => 2 H+ + PPi + dIMP in the cytosol. 2'-Deoxyinosine-5'-triphosphate pyrophosphohydrolase (EC 3.6.1.23, 3.6.1.9), encoded by CP012938_1_1726 or CP012938_1_3534. KEGG R03531; MetaNetX MNXR102050.
- H2O + Dinucleotide => 2 Mononucleotide in the cytosol. Dinucleotide nucleotidohydrolase (EC 3.6.1.23, 3.6.1.9), encoded by CP012938_1_1726 or CP012938_1_3534. KEGG R00056; MetaNetX MNXR106363.
- ATP + Deoxynucleoside phosphate <=> ADP + Deoxynucleoside diphosphate in the cytosol. ATP:deoxynucleoside-phosphate phosphotransferase (EC 2.7.4.25, 2.7.4.14, 2.7.4.13), no gene assigned.
- H2O + 6-Thioinosine-5'-triphosphate => H+ + PPi + 6-Thioinosine 5'-monophosphate in the cytosol. inosine triphosphate pyrophosphatase (EC 3.6.1.23, 3.6.1.9), encoded by CP012938_1_1726 or CP012938_1_3534. KEGG R08243; MetaNetX MNXR111800.
- H2O + dGTP => 2 H+ + PPi + dGMP in the cytosol. 2'-Deoxyguanosine 5'-triphosphate diphosphohydrolase (EC 3.6.1.23, 3.6.1.9), encoded by CP012938_1_1726 or CP012938_1_3534. KEGG R01855; MetaNetX MNXR102049.
- H+ + ATP + dGMP <=> ADP + dGDP in the cytosol. ATP:(d)GMP phosphotransferase (EC 2.7.4.8), encoded by CP012938_1_1924. KEGG R02090; MetaNetX MNXR97320.
- ATP + dGDP <=> ADP + dGTP in the cytosol. ATP:dGDP phosphotransferase (EC 2.7.4.6), encoded by CP012938_1_3969. KEGG R01857; MetaNetX MNXR96118.

Genes: CP012938_1_1291, CP012938_1_912, CP012938_1_1283, CP012938_1_1726, CP012938_1_3534, CP012938_1_3969, CP012938_1_1924

Subsystem: pyrimidine deoxyribonucleotides de novo biosynthesis III